One subsystem of KBase model GCF_000235605.1, a genome-scale metabolic model of Desulfosporosinus orientis DSM 765: 8 reactions and 7 genes.
The model file names no subsystems; reactions are grouped by the subsystem or pathway that their identifiers have in BiGG, VMH, KEGG or MetaCyc, so a group may be only a fragment of its pathway.

1. LL-2,6-Diaminoheptanedioate 2-epimerase, EC 5.1.1.7
   LL-2,6-Diaminopimelate <=> meso-2,6-Diaminopimelate  (cytosol)
   Genes: DESOR_RS10455 and DESOR_RS22865

2. UDP-N-acetylmuramoyl-L-alanyl-D-glutamate:(L)-meso-2,6-diaminoheptanedioate gamma-ligase (ADP-forming), EC 6.3.2.13
   ATP + meso-2,6-Diaminopimelate + UDP-N-acetylmuramoyl-L-alanyl-D-glutamate => ADP + Phosphate + H+ + UDP-N-acetylmuramoyl-L-alanyl-D-gamma-glutamyl-meso-2-6-diaminopimelate  (cytosol)
   Genes: DESOR_RS23195

3. UDP-N-acetylmuramoyl-L-alanyl-D-glutamyl-meso-2,6-diaminoheptanedioate:D-alanyl-D-alanine ligase(ADP-forming), EC 6.3.2.10, 6.3.2.15
   ATP + Ala-Ala + UDP-N-acetylmuramoyl-L-alanyl-D-gamma-glutamyl-meso-2-6-diaminopimelate => ADP + Phosphate + H+ + UDP-N-acetylmuramoyl-L-alanyl-D-glutamyl-6-carboxy-L-lysyl-D-alanyl- D-alanine  (cytosol)

4. meso-2,6-diaminoheptanedioate carboxy-lyase (L-lysine-forming), EC 4.1.1.20
   H+ + meso-2,6-Diaminopimelate => CO2 + L-Lysine  (cytosol)
   Genes: DESOR_RS21630

5. rxn03012, EC 3.5.99.-
   L-2-Amino-6-oxopimelate => H2O + H+ + tetrahydrodipicolinate  (cytosol)

6. LL-2,6-diaminoheptanedioate:2-oxoglutarate aminotransferase, EC 2.6.1.83
   2-Oxoglutarate + LL-2,6-Diaminopimelate <=> H2O + L-Glutamate + H+ + tetrahydrodipicolinate  (cytosol)
   Genes: DESOR_RS03145

7. acetyl-CoA:2-oxoglutarate C-acetyltransferase (thioester-hydrolysing, carboxymethyl forming), EC 2.3.3.14, 4.1.3.21
   H2O + Acetyl-CoA + 2-Oxoglutarate => CoA + H+ + Homocitrate  (cytosol)
   Genes: DESOR_RS18830 and DESOR_RS24140

8. 2,3,4,5-Tetrahydrodipicolinate:NADP+ oxidoreductase, EC 1.3.1.26
   NADPH + H+ + Dihydrodipicolinate => NADP + tetrahydrodipicolinate  (cytosol)

Subsystem: Lysine biosynthesis